Citric Acid Cycle in Roseobacter litoralis
Subsystem of Roseobacter-litoralis-strain-B14-M9 (27410/27410-2020-group-project-group11_-roseobacter), a genome-scale metabolic model of Roseobacter litoralis. It holds 15 reactions and 24 genes.
The model file names no subsystems; reactions are grouped by the subsystem or pathway that their identifiers have in BiGG, VMH, KEGG or MetaCyc, so a group may be only a fragment of its pathway.

- CoA + S Succinyldihydrolipoamide => Succinyl-CoA + Dihydrolipoamide in the cytosol. Oxoglutarate dehydrogenase (dihydrolipoamide S-succinyltransferase) (EC 2.3.1.61), encoded by WP_187430276.1.
- ATP + CoA + Succinate <=> ADP + Phosphate + Succinyl-CoA in the cytosol. Succinyl-CoA synthetase (ADP-forming) (EC 6.2.1.5), encoded by WP_187430267.1 or (WP_187428001.1 and WP_187430273.1) or (WP_187429815.1 and WP_187430273.1) or (WP_187430267.1 and WP_187430273.1).
- FADH2 + Fumarate => FAD + Succinate in the cytosol. FRD (EC 1.3.5.1), encoded by WP_187428901.1.
- Fumarate + Menaquinol 8 => Menaquinone 8 + Succinate in the cytosol. Fumarate reductase, encoded by WP_187428898.1 or WP_187428901.1.
- 2-Demethylmenaquinol 8 + Fumarate => 2-Demethylmenaquinone 8 + Succinate in the cytosol. Fumarate reductase (EC 1.3.99.1), encoded by WP_187428898.1 or WP_187428901.1.
- Fumarate + H2O <=> L-Malate in the cytosol. Fumarase (EC 4.2.1.2), encoded by WP_187430089.1 or (WP_187428895.1 and WP_187428896.1).
- L-Malate + NAD+ <=> H+ + NADH + Oxaloacetate in the cytosol. Malate dehydrogenase (EC 1.1.1.37), encoded by WP_187430265.1.
- Acetyl-CoA + H2O + Oxaloacetate => Citrate + CoA + H+ in the cytosol. Citrate synthase (EC 2.3.3.3), encoded by WP_187429916.1.
- Citrate <=> Isocitrate in the cytosol. Aconitase (EC 4.2.1.3), encoded by WP_187428109.1 or WP_187431250.1.
- Cis-Aconitate + H2O <=> Isocitrate in the cytosol. Aconitase (half-reaction B, Isocitrate hydro-lyase) (EC 4.2.1.3), encoded by WP_187428109.1 or WP_187431250.1.
- Isocitrate + NADP+ <=> 2-Oxoglutarate + CO2 + NADPH in the cytosol. Isocitrate dehydrogenase (NADP) (EC 1.1.1.42), encoded by WP_187430644.1 or WP_187431122.1.
- 2-Oxoglutarate + CoA + NAD+ => CO2 + NADH + Succinyl-CoA in the cytosol. 2-Oxogluterate dehydrogenase (EC 2.3.1.61), encoded by WP_187430276.1 or WP_187431856.1 or (WP_187430275.1 and WP_187430276.1) or (WP_187430276.1 and WP_187431495.1) or (WP_187430275.1 and WP_187430276.1 and WP_187431495.1).
- Citrate <=> Cis-Aconitate + H2O in the cytosol. Aconitase (half-reaction A, Citrate hydro-lyase) (EC 4.2.1.3), encoded by WP_187428109.1 or WP_187431250.1.
- Citrate => Acetate + Oxaloacetate in the cytosol. Citrate lyase (EC 4.1.3.6), encoded by WP_187427998.1 or WP_187428168.1 or WP_187430263.1.
- FADH2 + Fumarate => FAD + Succinate in the cytosol. Succinate dehydrogenase (EC 1.3.5.1), encoded by WP_187428898.1 or WP_187428899.1 or WP_187428901.1 or WP_187431628.1.